Pathway: Biosynthesis of nucleotide sugars - Buttiauxella selenatireducens
KEGG pathway bsel01250
Organism: Buttiauxella selenatireducens (Prokaryotes > Bacteria > Enterobacteria > Buttiauxella)
Derived from the reference map by orthology, which does not show that the pathway is active here.
Only part of this genome's gene assignments is listed here.
Class: Pathway map

## UDP-MurNAc biosynthesis, Fru-6P => UDP-MurNAc (module M00995, complete in this genome)
Step 1: D-Fructose 6-phosphate => D-Glucosamine 6-phosphate. L-Glutamine + D-Fructose 6-phosphate <=> L-Glutamate + D-Glucosamine 6-phosphate (R00768, EC 2.6.1.16). Catalysed by glutamine---fructose-6-phosphate transaminase (isomerizing): glmS (RHD99_23850).
Step 2: D-Glucosamine 6-phosphate => alpha-D-Glucosamine 1-phosphate. alpha-D-Glucosamine 1-phosphate <=> D-Glucosamine 6-phosphate (R02060, EC 5.4.2.10). Catalysed by phosphoglucosamine mutase: glmM (RHD99_02490).
Step 3: alpha-D-Glucosamine 1-phosphate => N-Acetyl-alpha-D-glucosamine 1-phosphate. Acetyl-CoA + alpha-D-Glucosamine 1-phosphate <=> CoA + N-Acetyl-alpha-D-glucosamine 1-phosphate (R05332, EC 2.3.1.157). Catalysed by bifunctional UDP-N-acetylglucosamine pyrophosphorylase / glucosamine-1-phosphate N-acetyltransferase: glmU (RHD99_23845).
Step 4: N-Acetyl-alpha-D-glucosamine 1-phosphate => UDP-N-acetyl-alpha-D-glucosamine. UTP + N-Acetyl-alpha-D-glucosamine 1-phosphate <=> Diphosphate + UDP-N-acetyl-alpha-D-glucosamine (R00416, EC 2.7.7.23). Catalysed by bifunctional UDP-N-acetylglucosamine pyrophosphorylase / glucosamine-1-phosphate N-acetyltransferase: glmU.
Step 5: UDP-N-acetyl-alpha-D-glucosamine => UDP-N-acetyl-3-(1-carboxyvinyl)-D-glucosamine. Phosphoenolpyruvate + UDP-N-acetyl-alpha-D-glucosamine <=> UDP-N-acetyl-3-(1-carboxyvinyl)-D-glucosamine + Orthophosphate (R00660, EC 2.5.1.7). Catalysed by UDP-N-acetylglucosamine 1-carboxyvinyltransferase: murA (RHD99_02415).
Step 6: UDP-N-acetyl-3-(1-carboxyvinyl)-D-glucosamine => UDP-N-acetylmuramate. UDP-N-acetylmuramate + NAD+ <=> UDP-N-acetyl-3-(1-carboxyvinyl)-D-glucosamine + NADH + H+ (R03191, EC 1.3.1.98). Catalysed by UDP-N-acetylmuramate dehydrogenase: murB (RHD99_22635). Alternatively: UDP-N-acetylmuramate + NADP+ <=> UDP-N-acetyl-3-(1-carboxyvinyl)-D-glucosamine + NADPH + H+ (R03192, EC 1.3.1.98). Catalysed by UDP-N-acetylmuramate dehydrogenase: murB.

## ADP-LDmanHep biosynthesis, sedoheptulose-7P => ADP-LDmanHep (module M00064, complete in this genome)
Step 1: Sedoheptulose 7-phosphate <=> D-glycero-beta-D-manno-Heptose 7-phosphate (R05645, EC 5.3.1.28). Catalysed by D-sedoheptulose 7-phosphate isomerase: lpcA (RHD99_19415).
Step 2: D-glycero-beta-D-manno-Heptose 7-phosphate => D-glycero-beta-D-manno-Heptose 1,7-bisphosphate. ATP + D-glycero-beta-D-manno-Heptose 7-phosphate <=> ADP + D-glycero-beta-D-manno-Heptose 1,7-bisphosphate (R05646, EC 2.7.1.167). Catalysed by D-beta-D-heptose 7-phosphate kinase / D-beta-D-heptose 1-phosphate adenosyltransferase: hldE (RHD99_20455).
Step 3: D-glycero-beta-D-manno-Heptose 1,7-bisphosphate => D-glycero-beta-D-manno-Heptose 1-phosphate. D-glycero-beta-D-manno-Heptose 1,7-bisphosphate + H2O <=> D-glycero-beta-D-manno-Heptose 1-phosphate + Orthophosphate (R05647, EC 3.1.3.82). Catalysed by D-glycero-D-manno-heptose 1,7-bisphosphate phosphatase: gmhB (RHD99_19570).
Step 4: D-glycero-beta-D-manno-Heptose 1-phosphate => ADP-D-glycero-beta-D-manno-heptose. ATP + D-glycero-beta-D-manno-Heptose 1-phosphate <=> Diphosphate + ADP-D-glycero-beta-D-manno-heptose (R05644, EC 2.7.7.70). Catalysed by D-beta-D-heptose 7-phosphate kinase / D-beta-D-heptose 1-phosphate adenosyltransferase: hldE.
Step 5: ADP-D-glycero-beta-D-manno-heptose <=> ADP-L-glycero-beta-D-manno-heptose (R05176, EC 5.1.3.20). Catalysed by ADP-L-glycero-D-manno-heptose 6-epimerase: rfaD (RHD99_23440).

## CMP-KDO biosynthesis, ribulose-5P => CMP-KDO (module M00063, complete in this genome)
Step 1: D-Ribulose 5-phosphate => D-Arabinose 5-phosphate. D-Arabinose 5-phosphate <=> D-Ribulose 5-phosphate (R01530, EC 5.3.1.13). Catalysed by arabinose-5-phosphate isomerase: kdsD (RHD99_02375).
Step 2: D-Arabinose 5-phosphate => 3-Deoxy-D-manno-octulosonate 8-phosphate. 3-Deoxy-D-manno-octulosonate 8-phosphate + Orthophosphate <=> Phosphoenolpyruvate + D-Arabinose 5-phosphate + H2O (R03254, EC 2.5.1.55). Catalysed by 2-dehydro-3-deoxyphosphooctonate aldolase (KDO 8-P synthase): kdsA (RHD99_13185).
Step 3: 3-Deoxy-D-manno-octulosonate 8-phosphate => 3-Deoxy-D-manno-octulosonate. 3-Deoxy-D-manno-octulosonate 8-phosphate + H2O <=> 3-Deoxy-D-manno-octulosonate + Orthophosphate (R03350, EC 3.1.3.45). Catalysed by 3-deoxy-D-manno-octulosonate 8-phosphate phosphatase (KDO 8-P phosphatase): kdsC (RHD99_02370).
Step 4: 3-Deoxy-D-manno-octulosonate => CMP-3-deoxy-D-manno-octulosonate. CTP + 3-Deoxy-D-manno-octulosonate <=> Diphosphate + CMP-3-deoxy-D-manno-octulosonate (R03351, EC 2.7.7.38). Catalysed by 3-deoxy-manno-octulosonate cytidylyltransferase (CMP-KDO synthetase): kdsB (RHD99_16460).

## dTDP-L-Rha biosynthesis, Glc-1P => dTDP-L-Rha (module M00793, complete in this genome)
Step 1: D-Glucose 1-phosphate => dTDP-glucose. dTTP + D-Glucose 1-phosphate <=> Diphosphate + dTDP-glucose (R02328, EC 2.7.7.24). Catalysed by glucose-1-phosphate thymidylyltransferase: rfbA (RHD99_08065).
Step 2: dTDP-glucose => dTDP-4-oxo-6-deoxy-D-glucose. dTDP-glucose <=> dTDP-4-oxo-6-deoxy-D-glucose + H2O (R06513, EC 4.2.1.46). Catalysed by dTDP-glucose 4,6-dehydratase: rfbB (RHD99_08055).
Step 3: dTDP-4-oxo-6-deoxy-D-glucose <=> dTDP-4-dehydro-beta-L-rhamnose (R06514, EC 5.1.3.13). Catalysed by dTDP-4-dehydrorhamnose 3,5-epimerase: rfbC (RHD99_02890).
Step 4: dTDP-4-dehydro-beta-L-rhamnose => dTDP-L-rhamnose. dTDP-L-rhamnose + NADP+ <=> dTDP-4-dehydro-beta-L-rhamnose + NADPH + H+ (R02777, EC 1.1.1.133). Catalysed by dTDP-4-dehydrorhamnose reductase: rfbD (RHD99_08060).

## UDP-Glc biosynthesis, Glc => UDP-Glc (module M00549, complete in this genome)
Step 1: alpha-D-Glucose => alpha-D-Glucose 6-phosphate. ATP + alpha-D-Glucose <=> ADP + alpha-D-Glucose 6-phosphate (R01786, EC 2.7.1.2). Catalysed by glucokinase: glk (RHD99_06310).
Step 2: alpha-D-Glucose 6-phosphate => D-Glucose 1-phosphate. D-Glucose 1-phosphate <=> alpha-D-Glucose 6-phosphate (R00959, EC 5.4.2.2). Catalysed by phosphoglucomutase: pgm (RHD99_17550).
Step 3: D-Glucose 1-phosphate => UDP-glucose. UTP + D-Glucose 1-phosphate <=> Diphosphate + UDP-glucose (R00289, EC 2.7.7.9). Catalysed by UTP--glucose-1-phosphate uridylyltransferase: galF (RHD99_08050), galU (RHD99_13045).

## GDP-Man biosynthesis, Fru-6P => GDP-Man (module M01000, complete in this genome)
Step 1: D-Fructose 6-phosphate <=> D-Mannose 6-phosphate. D-Mannose 6-phosphate <=> D-Fructose 6-phosphate (R00772, EC 5.3.1.8). Catalysed by mannose-6-phosphate isomerase: manA (RHD99_12765).
Step 2: D-Mannose 6-phosphate <=> D-Mannose 1-phosphate (R01818, EC 5.4.2.8). Catalysed by phosphomannomutase: cpsG (RHD99_08020).
Step 3: D-Mannose 1-phosphate => GDP-mannose. GTP + D-Mannose 1-phosphate <=> Diphosphate + GDP-mannose (R00885, EC 2.7.7.13). Catalysed by mannose-1-phosphate guanylyltransferase: cpsB (RHD99_08015).

## UDP-Gal biosynthesis, Gal => UDP-Gal (module M00554, complete in this genome)
Step 1: alpha-D-Galactose => alpha-D-Galactose 1-phosphate. ATP + alpha-D-Galactose <=> ADP + alpha-D-Galactose 1-phosphate (R01092, EC 2.7.1.6). Catalysed by galactokinase: galK (RHD99_07180).
Step 2: alpha-D-Galactose 1-phosphate => UDP-alpha-D-galactose. UDP-glucose + alpha-D-Galactose 1-phosphate <=> D-Glucose 1-phosphate + UDP-alpha-D-galactose (R00955, EC 2.7.7.12). Catalysed by UDPglucose--hexose-1-phosphate uridylyltransferase: galT (RHD99_07185).

## GDP-DDmanHep biosynthesis, sedoheptulose-7P => GDP-DDmanHep (module M01028, partly present)
Step 1: Sedoheptulose 7-phosphate <=> D-glycero-alpha-D-manno-Heptose 7-phosphate (R09769, EC 5.3.1.28). Catalysed by D-sedoheptulose 7-phosphate isomerase: lpcA.
Step 2: D-glycero-alpha-D-manno-Heptose 7-phosphate => D-glycero-alpha-D-manno-Heptose 1,7-bisphosphate. Reaction R09770.
Step 3: D-glycero-alpha-D-manno-Heptose 1,7-bisphosphate => D-glycero-alpha-D-manno-Heptose 1-phosphate. D-glycero-alpha-D-manno-Heptose 1,7-bisphosphate + H2O <=> D-glycero-alpha-D-manno-Heptose 1-phosphate + Orthophosphate (R09771, EC 3.1.3.83). Catalysed by D-glycero-D-manno-heptose 1,7-bisphosphate phosphatase: gmhB.
Step 4: D-glycero-alpha-D-manno-Heptose 1-phosphate => GDP-D-glycero-alpha-D-manno-heptose. Reaction R09772.

## Further reactions
- GDP-mannose => GDP-4-dehydro-6-deoxy-D-mannose. GDP-mannose <=> GDP-4-dehydro-6-deoxy-D-mannose + H2O (R00888, EC 4.2.1.47). Catalysed by GDPmannose 4,6-dehydratase: gmd (RHD99_07995).
- 1,6-Anhydro-N-acetyl-beta-muramate => N-Acetylmuramic acid 6-phosphate. ATP + 1,6-Anhydro-N-acetyl-beta-muramate + H2O <=> ADP + N-Acetylmuramic acid 6-phosphate (R12755, EC 2.7.1.170). Catalysed by anhydro-N-acetylmuramic acid kinase: anmK (RHD99_10605).
- dTDP-4-oxo-6-deoxy-D-glucose => dTDP-4-amino-4,6-dideoxy-D-galactose. dTDP-4-amino-4,6-dideoxy-D-galactose + 2-Oxoglutarate <=> dTDP-4-oxo-6-deoxy-D-glucose + L-Glutamate (R04438, EC 2.6.1.59). Catalysed by dTDP-4-amino-4,6-dideoxygalactose transaminase: rffA (RHD99_22970).
- UDP-N-acetyl-alpha-D-glucosamine <=> UDP-N-acetyl-D-mannosamine (R00420, EC 5.1.3.14). Catalysed by UDP-N-acetylglucosamine 2-epimerase (non-hydrolysing): wecB (RHD99_22985).
- UDP-glucose <=> UDP-alpha-D-galactose (R00291, EC 5.1.3.2). Catalysed by UDP-glucose 4-epimerase: galE (RHD99_07190), galE (RHD99_09390).
- UDP-L-Ara4O => UDP-L-Ara4N. UDP-L-Ara4O + L-Glutamate <=> UDP-L-Ara4N + 2-Oxoglutarate (R07659, EC 2.6.1.87). Catalysed by UDP-4-amino-4-deoxy-L-arabinose-oxoglutarate aminotransferase: arnB (RHD99_16095).
- D-Glucose 1-phosphate => ADP-glucose. ATP + D-Glucose 1-phosphate <=> Diphosphate + ADP-glucose (R00948, EC 2.7.7.27). Catalysed by glucose-1-phosphate adenylyltransferase: glgC (RHD99_01410).
- alpha-D-Glucose 6-phosphate <=> D-Fructose 6-phosphate (R13199, EC 5.3.1.9). Catalysed by glucose-6-phosphate isomerase: pgi (RHD99_22350).

## Modules complete in this genome
- CMP-KDO biosynthesis, ribulose-5P => CMP-KDO (M00063)
- ADP-LDmanHep biosynthesis, sedoheptulose-7P => ADP-LDmanHep (M00064)
- UDP-Glc biosynthesis, Glc => UDP-Glc (M00549)
- Und-P-alpha-L-Ara4N biosynthesis, UDP-Glc => UDP-L-Ara4FN => Und-P-alpha-L-Ara4N (M00761)
- UDP-Gal biosynthesis, Gal => UDP-Gal (M00554)
- dTDP-L-Rha biosynthesis, Glc-1P => dTDP-L-Rha (M00793)
- UDP-GlcNAc biosynthesis, prokaryotes, Fru-6P => UDP-GlcNAc (M00909)
- UDP-MurNAc biosynthesis, Fru-6P => UDP-MurNAc (M00995)
- UDP-ManNAcA biosynthesis, UDP-GlcNAc => UDP-ManNAcA (M01014)
- dTDP-D-Fuc4NAc biosynthesis, Glc-1P => dTDP-D-Fuc4NAc (M01025)
- GDP-Man biosynthesis, Fru-6P => GDP-Man (M01000)
